A KEGG organism pathway
Organism: Pseudomonas aeruginosa LESB58 (Prokaryotes > Bacteria > other Gammaproteobacteria > Pseudomonas)
Genes are placed on KEGG's reference pathway by orthology. The organism may not use every step.

Reaction sequence 1:
(1) Pyruvate => (S)-2-Acetolactate. (S)-2-Acetolactate + CO2 <=> 2 Pyruvate (R00226, EC 2.2.1.6). Catalysed by acetolactate synthase I/II/III large subunit: PLES_07471, PLES_32871, PLES_39961, ilvI (PLES_50811); acetolactate synthase I/III small subunit: ilvH (PLES_50801).
(2) (S)-2-Acetolactate <=> 3-Hydroxy-3-methyl-2-oxobutanoic acid (R05071, EC 1.1.1.86). Catalysed by ketol-acid reductoisomerase: ilvC (PLES_50791).
(3) 3-Hydroxy-3-methyl-2-oxobutanoic acid => (R)-2,3-Dihydroxy-3-methylbutanoate. (R)-2,3-Dihydroxy-3-methylbutanoate + NADP+ <=> 3-Hydroxy-3-methyl-2-oxobutanoic acid + NADPH + H+ (R04440, EC 1.1.1.86). Catalysed by ketol-acid reductoisomerase: ilvC.
- Alternative to steps 2-3: (S)-2-Acetolactate => (R)-2,3-Dihydroxy-3-methylbutanoate. (R)-2,3-Dihydroxy-3-methylbutanoate + NADP+ <=> (S)-2-Acetolactate + NADPH + H+ (R04439, EC 1.1.1.86). Catalysed by ketol-acid reductoisomerase: ilvC.
(4) (R)-2,3-Dihydroxy-3-methylbutanoate => 3-Methyl-2-oxobutanoic acid. (R)-2,3-Dihydroxy-3-methylbutanoate <=> 3-Methyl-2-oxobutanoic acid + H2O (R04441, EC 4.2.1.9). Catalysed by dihydroxy-acid dehydratase: ilvD (PLES_03501).
(5) 3-Methyl-2-oxobutanoic acid <=> L-Valine. L-Valine + 2-Oxoglutarate <=> 3-Methyl-2-oxobutanoic acid + L-Glutamate (R01214, EC 2.6.1.42). Catalysed by branched-chain amino acid aminotransferase: ilvE (PLES_54021).
(6) New starting compound: 2-Oxobutanoate => (S)-2-Aceto-2-hydroxybutanoate. Pyruvate + 2-Oxobutanoate <=> (S)-2-Aceto-2-hydroxybutanoate + CO2 (R08648, EC 2.2.1.6). Catalysed by acetolactate synthase I/II/III large subunit: PLES_07471, PLES_32871, PLES_39961, ilvI; acetolactate synthase I/III small subunit: ilvH.
(7) (S)-2-Aceto-2-hydroxybutanoate <=> (R)-3-Hydroxy-3-methyl-2-oxopentanoate (R05069, EC 1.1.1.86). Catalysed by ketol-acid reductoisomerase: ilvC.
(8) (R)-3-Hydroxy-3-methyl-2-oxopentanoate => (R)-2,3-Dihydroxy-3-methylpentanoate. (R)-2,3-Dihydroxy-3-methylpentanoate + NADP+ <=> (R)-3-Hydroxy-3-methyl-2-oxopentanoate + NADPH + H+ (R05068, EC 1.1.1.86). Catalysed by ketol-acid reductoisomerase: ilvC.
(9) (R)-2,3-Dihydroxy-3-methylpentanoate => (S)-3-Methyl-2-oxopentanoic acid. (R)-2,3-Dihydroxy-3-methylpentanoate <=> (S)-3-Methyl-2-oxopentanoic acid + H2O (R05070, EC 4.2.1.9). Catalysed by dihydroxy-acid dehydratase: ilvD.
(10) (S)-3-Methyl-2-oxopentanoic acid <=> L-Isoleucine. L-Isoleucine + 2-Oxoglutarate <=> (S)-3-Methyl-2-oxopentanoic acid + L-Glutamate (R02199, EC 2.6.1.42). Catalysed by branched-chain amino acid aminotransferase: ilvE.

Reaction sequence 2:
(1) L-Aspartate => 4-Phospho-L-aspartate. ATP + L-Aspartate <=> ADP + 4-Phospho-L-aspartate (R00480, EC 2.7.2.4). Catalysed by aspartate kinase: lysC (PLES_44121).
(2) 4-Phospho-L-aspartate => L-Aspartate 4-semialdehyde. L-Aspartate 4-semialdehyde + Orthophosphate + NADP+ <=> 4-Phospho-L-aspartate + NADPH + H+ (R02291, EC 1.2.1.11). Catalysed by aspartate-semialdehyde dehydrogenase: asd (PLES_19421).
(3) L-Aspartate 4-semialdehyde => (2S,4S)-4-Hydroxy-2,3,4,5-tetrahydrodipicolinate. L-Aspartate 4-semialdehyde + Pyruvate <=> (2S,4S)-4-Hydroxy-2,3,4,5-tetrahydrodipicolinate + H2O (R10147, EC 4.3.3.7). Catalysed by 4-hydroxy-tetrahydrodipicolinate synthase: PLES_02201, PLES_07391, PLES_34361, dapA (PLES_43151).
(4) (2S,4S)-4-Hydroxy-2,3,4,5-tetrahydrodipicolinate => 2,3,4,5-Tetrahydrodipicolinate. 2,3,4,5-Tetrahydrodipicolinate + NAD+ + H2O <=> (2S,4S)-4-Hydroxy-2,3,4,5-tetrahydrodipicolinate + NADH + H+ (R04198, EC 1.17.1.8). Catalysed by 4-hydroxy-tetrahydrodipicolinate reductase: dapB (PLES_51441). Alternatively: 2,3,4,5-Tetrahydrodipicolinate + NADP+ + H2O <=> (2S,4S)-4-Hydroxy-2,3,4,5-tetrahydrodipicolinate + NADPH + H+ (R04199, EC 1.17.1.8). Catalysed by 4-hydroxy-tetrahydrodipicolinate reductase: dapB.
(5) 2,3,4,5-Tetrahydrodipicolinate => N-Succinyl-2-L-amino-6-oxoheptanedioate. Succinyl-CoA + 2,3,4,5-Tetrahydrodipicolinate + H2O <=> CoA + N-Succinyl-2-L-amino-6-oxoheptanedioate (R04365, EC 2.3.1.117). Catalysed by 2,3,4,5-tetrahydropyridine-2,6-dicarboxylate N-succinyltransferase: dapD (PLES_13181).
(6) N-Succinyl-2-L-amino-6-oxoheptanedioate => N-Succinyl-LL-2,6-diaminoheptanedioate. N-Succinyl-LL-2,6-diaminoheptanedioate + 2-Oxoglutarate <=> N-Succinyl-2-L-amino-6-oxoheptanedioate + L-Glutamate (R04475, EC 2.6.1.17). Catalysed by acetylornithine/N-succinyldiaminopimelate aminotransferase: PLES_05271; N-succinyldiaminopimelate aminotransferase: PLES_13761.
(7) N-Succinyl-LL-2,6-diaminoheptanedioate => LL-2,6-Diaminoheptanedioate. N-Succinyl-LL-2,6-diaminoheptanedioate + H2O <=> Succinate + LL-2,6-Diaminoheptanedioate (R02734, EC 3.5.1.18). Catalysed by succinyl-diaminopimelate desuccinylase: dapE (PLES_41591).
(8) LL-2,6-Diaminoheptanedioate <=> meso-2,6-Diaminoheptanedioate (R02735, EC 5.1.1.7). Catalysed by diaminopimelate epimerase: dapF (PLES_56731).
(9) meso-2,6-Diaminoheptanedioate => L-Lysine. meso-2,6-Diaminoheptanedioate <=> L-Lysine + CO2 (R00451, EC 4.1.1.20). Catalysed by diaminopimelate decarboxylase: lysA (PLES_56721).

Reaction sequence 3:
(1) 5-Phospho-alpha-D-ribose 1-diphosphate => 1-(5-Phospho-D-ribosyl)-ATP. 1-(5-Phospho-D-ribosyl)-ATP + Diphosphate <=> ATP + 5-Phospho-alpha-D-ribose 1-diphosphate (R01071, EC 2.4.2.17). Catalysed by ATP phosphoribosyltransferase: hisG (PLES_48281); ATP phosphoribosyltransferase regulatory subunit: PLES_53251.
(2) 1-(5-Phospho-D-ribosyl)-ATP => Phosphoribosyl-AMP. 1-(5-Phospho-D-ribosyl)-ATP + H2O <=> Phosphoribosyl-AMP + Diphosphate (R04035, EC 3.6.1.31). Catalysed by phosphoribosyl-ATP pyrophosphohydrolase: hisE (PLES_54571).
(3) Phosphoribosyl-AMP => 5-(5-Phospho-D-ribosylaminoformimino)-1-(5-phosphoribosyl)-imidazole-4-carboxamide. Phosphoribosyl-AMP + H2O <=> 5-(5-Phospho-D-ribosylaminoformimino)-1-(5-phosphoribosyl)-imidazole-4-carboxamide (R04037, EC 3.5.4.19). Catalysed by phosphoribosyl-AMP cyclohydrolase: hisI (PLES_54561).
(4) 5-(5-Phospho-D-ribosylaminoformimino)-1-(5-phosphoribosyl)-imidazole-4-carboxamide <=> N-(5'-Phospho-D-1'-ribulosylformimino)-5-amino-1-(5''-phospho-D-ribosyl)-4-imidazolecarboxamide (R04640, EC 5.3.1.16). Catalysed by phosphoribosylformimino-5-aminoimidazole carboxamide ribotide isomerase: hisA (PLES_55311).
(5) N-(5'-Phospho-D-1'-ribulosylformimino)-5-amino-1-(5''-phospho-D-ribosyl)-4-imidazolecarboxamide => D-erythro-1-(Imidazol-4-yl)glycerol 3-phosphate. N-(5'-Phospho-D-1'-ribulosylformimino)-5-amino-1-(5''-phospho-D-ribosyl)-4-imidazolecarboxamide + L-Glutamine <=> D-erythro-1-(Imidazol-4-yl)glycerol 3-phosphate + 1-(5'-Phosphoribosyl)-5-amino-4-imidazolecarboxamide + L-Glutamate (R04558, EC 4.3.2.10). Catalysed by imidazole glycerol-phosphate synthase subunit HisF: hisF1 (PLES_55301); imidazole glycerol-phosphate synthase subunit HisH: hisH1 (PLES_55331).
(6) D-erythro-1-(Imidazol-4-yl)glycerol 3-phosphate => 3-(Imidazol-4-yl)-2-oxopropyl phosphate. D-erythro-1-(Imidazol-4-yl)glycerol 3-phosphate <=> 3-(Imidazol-4-yl)-2-oxopropyl phosphate + H2O (R03457, EC 4.2.1.19). Catalysed by imidazoleglycerol-phosphate dehydratase: hisB (PLES_55341).
(7) 3-(Imidazol-4-yl)-2-oxopropyl phosphate => L-Histidinol phosphate. L-Histidinol phosphate + 2-Oxoglutarate <=> 3-(Imidazol-4-yl)-2-oxopropyl phosphate + L-Glutamate (R03243, EC 2.6.1.9). Catalysed by histidinol-phosphate aminotransferase: hisC2 (PLES_19031), PLES_27631, hisC1 (PLES_48261).
(8) L-Histidinol phosphate => L-Histidinol. L-Histidinol phosphate + H2O <=> L-Histidinol + Orthophosphate (R03013, EC 3.1.3.15). Catalysed by histidinol-phosphatase: PLES_03321, PLES_41761.
(9) L-Histidinol => L-Histidinal. L-Histidinol + NAD+ <=> L-Histidinal + NADH + H+ (R03012, EC 1.1.1.23). Catalysed by histidinol dehydrogenase: hisD (PLES_48271).
(10) L-Histidinal => L-Histidine. L-Histidinal + H2O + NAD+ <=> L-Histidine + NADH + H+ (R01163, EC 1.1.1.23). Catalysed by histidinol dehydrogenase: hisD.

Reaction sequence 4:
(1) Phosphoenolpyruvate + D-Erythrose 4-phosphate => 2-Dehydro-3-deoxy-D-arabino-heptonate 7-phosphate. Phosphoenolpyruvate + D-Erythrose 4-phosphate + H2O <=> 2-Dehydro-3-deoxy-D-arabino-heptonate 7-phosphate + Orthophosphate (R01826, EC 2.5.1.54). Catalysed by 3-deoxy-7-phosphoheptulonate synthase: phzC1 (PLES_07151), PLES_21201, PLES_22211, phzC2 (PLES_34231), PLES_35791.
(2) 2-Dehydro-3-deoxy-D-arabino-heptonate 7-phosphate => 3-Dehydroquinate. 2-Dehydro-3-deoxy-D-arabino-heptonate 7-phosphate <=> 3-Dehydroquinate + Orthophosphate (R03083, EC 4.2.3.4). Catalysed by 3-dehydroquinate synthase: aroB (PLES_54281).
(3) 3-Dehydroquinate => 3-Dehydroshikimate. 3-Dehydroquinate <=> 3-Dehydroshikimate + H2O (R03084, EC 4.2.1.10). Catalysed by 3-dehydroquinate dehydratase II: aroQ2 (PLES_02421), aroQ1 (PLES_52311).
(4) 3-Dehydroshikimate => Shikimate. Shikimate + NADP+ <=> 3-Dehydroshikimate + NADPH + H+ (R02413, EC 1.1.1.25). Catalysed by shikimate dehydrogenase: aroE (PLES_00241).
(5) Shikimate => Shikimate 3-phosphate. ATP + Shikimate <=> ADP + Shikimate 3-phosphate (R02412, EC 2.7.1.71). Catalysed by shikimate kinase: aroK (PLES_54291).
(6) Shikimate 3-phosphate => 5-O-(1-Carboxyvinyl)-3-phosphoshikimate. Phosphoenolpyruvate + Shikimate 3-phosphate <=> Orthophosphate + 5-O-(1-Carboxyvinyl)-3-phosphoshikimate (R03460, EC 2.5.1.19). Catalysed by cyclohexadieny/prephenate dehydrogenase / 3-phosphoshikimate 1-carboxyvinyltransferase: PLES_19041.
(7) 5-O-(1-Carboxyvinyl)-3-phosphoshikimate => Chorismate. 5-O-(1-Carboxyvinyl)-3-phosphoshikimate <=> Chorismate + Orthophosphate (R01714, EC 4.2.3.5). Catalysed by chorismate synthase: aroC (PLES_36461).

Reaction sequence 5:
(1) Chorismate => Anthranilate. Chorismate + Ammonia <=> Anthranilate + Pyruvate + H2O (R00985, EC 4.1.3.27). Catalysed by anthranilate synthase component I: trpE (PLES_06061), phnA (PLES_43241); anthranilate synthase component II: trpG (PLES_06281), phnB (PLES_43231). Alternatively: Chorismate + L-Glutamine <=> Anthranilate + Pyruvate + L-Glutamate (R00986, EC 4.1.3.27). Catalysed by anthranilate synthase component I: trpE, phnA; anthranilate synthase component II: trpG, phnB.
(2) Anthranilate => N-(5-Phospho-D-ribosyl)anthranilate. N-(5-Phospho-D-ribosyl)anthranilate + Diphosphate <=> Anthranilate + 5-Phospho-alpha-D-ribose 1-diphosphate (R01073, EC 2.4.2.18). Catalysed by anthranilate phosphoribosyltransferase: trpD (PLES_06291).
(3) N-(5-Phospho-D-ribosyl)anthranilate <=> 1-(2-Carboxyphenylamino)-1-deoxy-D-ribulose 5-phosphate (R03509, EC 5.3.1.24). Catalysed by phosphoribosylanthranilate isomerase: trpF (PLES_19461).
(4) 1-(2-Carboxyphenylamino)-1-deoxy-D-ribulose 5-phosphate => Indoleglycerol phosphate. 1-(2-Carboxyphenylamino)-1-deoxy-D-ribulose 5-phosphate <=> Indoleglycerol phosphate + CO2 + H2O (R03508, EC 4.1.1.48). Catalysed by indole-3-glycerol phosphate synthase: trpC (PLES_06301).
(5) Indoleglycerol phosphate => L-Tryptophan. L-Serine + Indoleglycerol phosphate <=> L-Tryptophan + D-Glyceraldehyde 3-phosphate + H2O (R02722, EC 4.2.1.20). Catalysed by tryptophan synthase alpha chain: trpA (PLES_00341); tryptophan synthase beta chain: trpB (PLES_00351).

Reaction sequence 6:
(1) L-Glutamate => N-Acetyl-L-glutamate. Acetyl-CoA + L-Glutamate <=> CoA + N-Acetyl-L-glutamate (R00259, EC 2.3.1.1). Catalysed by glutamate N-acetyltransferase / amino-acid N-acetyltransferase: argJ (PLES_47811); amino-acid N-acetyltransferase: argA (PLES_55981); N-acetylglutamate synthase: PLES_49171.
(2) N-Acetyl-L-glutamate => N-Acetyl-L-glutamate 5-phosphate. ATP + N-Acetyl-L-glutamate <=> ADP + N-Acetyl-L-glutamate 5-phosphate (R02649, EC 2.7.2.8). Catalysed by acetylglutamate kinase: argB (PLES_57181).
(3) N-Acetyl-L-glutamate 5-phosphate => N-Acetyl-L-glutamate 5-semialdehyde. N-Acetyl-L-glutamate 5-semialdehyde + Orthophosphate + NADP+ <=> N-Acetyl-L-glutamate 5-phosphate + NADPH + H+ (R03443, EC 1.2.1.38). Catalysed by N-acetyl-gamma-glutamyl-phosphate reductase: argC (PLES_06411).
(4) N-Acetyl-L-glutamate 5-semialdehyde => N-Acetylornithine. N-Acetylornithine + 2-Oxoglutarate <=> N-Acetyl-L-glutamate 5-semialdehyde + L-Glutamate (R02283, EC 2.6.1.11). Catalysed by acetylornithine/N-succinyldiaminopimelate aminotransferase: PLES_05271.
(5) N-Acetylornithine => L-Ornithine. N-Acetylornithine + H2O <=> Acetate + L-Ornithine (R00669, EC 3.5.1.16). Catalysed by acetylornithine deacetylase: argE (PLES_56001), PLES_57861. Alternatively: N-Acetylornithine + L-Glutamate <=> L-Ornithine + N-Acetyl-L-glutamate (R02282, EC 2.3.1.35). Catalysed by glutamate N-acetyltransferase / amino-acid N-acetyltransferase: argJ.

Reaction sequence 7:
(1) Glycerone phosphate <=> D-Glyceraldehyde 3-phosphate. D-Glyceraldehyde 3-phosphate <=> Glycerone phosphate (R01015, EC 5.3.1.1). Catalysed by triosephosphate isomerase (TIM): tpiA (PLES_51331).
(2) D-Glyceraldehyde 3-phosphate <=> 3-Phospho-D-glyceroyl phosphate. D-Glyceraldehyde 3-phosphate + Orthophosphate + NAD+ <=> 3-Phospho-D-glyceroyl phosphate + NADH + H+ (R01061, EC 1.2.1.12). Catalysed by glyceraldehyde 3-phosphate dehydrogenase (phosphorylating): gapA (PLES_18731), PLES_20611.
(3) 3-Phospho-D-glyceroyl phosphate <=> 3-Phospho-D-glycerate. ATP + 3-Phospho-D-glycerate <=> ADP + 3-Phospho-D-glyceroyl phosphate (R01512, EC 2.7.2.3). Catalysed by phosphoglycerate kinase: pgk (PLES_05501).
(4) 3-Phospho-D-glycerate <=> 2-Phospho-D-glycerate. 2-Phospho-D-glycerate <=> 3-Phospho-D-glycerate (R01518, EC 5.4.2.12). Catalysed by 2,3-bisphosphoglycerate-independent phosphoglycerate mutase: pgm (PLES_55211).
(5) 2-Phospho-D-glycerate <=> Phosphoenolpyruvate. 2-Phospho-D-glycerate <=> Phosphoenolpyruvate + H2O (R00658, EC 4.2.1.11). Catalysed by enolase 1/2/3: eno (PLES_14001).
(6) Phosphoenolpyruvate => Pyruvate. ATP + Pyruvate <=> ADP + Phosphoenolpyruvate (R00200, EC 2.7.1.40). Catalysed by pyruvate kinase: pykF (PLES_39141), pykA (PLES_47071).

Reaction sequence 8:
(1) L-Aspartate => 4-Phospho-L-aspartate. Reaction R00480 (lysC), as in step 1 of reaction sequence 2.
(2) 4-Phospho-L-aspartate => L-Aspartate 4-semialdehyde. Reaction R02291 (asd), as in step 2 of reaction sequence 2.
(3) L-Aspartate 4-semialdehyde => L-Homoserine. L-Homoserine + NAD+ <=> L-Aspartate 4-semialdehyde + NADH + H+ (R01773, EC 1.1.1.3). Catalysed by homoserine dehydrogenase: hom (PLES_12441). Alternatively: L-Homoserine + NADP+ <=> L-Aspartate 4-semialdehyde + NADPH + H+ (R01775, EC 1.1.1.3). Catalysed by homoserine dehydrogenase: hom.
(4) L-Homoserine => O-Phospho-L-homoserine. ATP + L-Homoserine <=> ADP + O-Phospho-L-homoserine (R01771, EC 2.7.1.39). Catalysed by phosphoserine / homoserine phosphotransferase: thrH (PLES_35721); homoserine kinase type II: thrB (PLES_58911).
(5) O-Phospho-L-homoserine => L-Threonine. O-Phospho-L-homoserine + H2O <=> L-Threonine + Orthophosphate (R01466, EC 4.2.3.1). Catalysed by threonine synthase: thrC (PLES_12451).

Reaction sequence 9:
(1) D-Fructose 6-phosphate + D-Glyceraldehyde 3-phosphate <=> D-Erythrose 4-phosphate + D-Xylulose 5-phosphate (R01067, EC 2.2.1.1). Catalysed by transketolase: tktA (PLES_05461).
(2) D-Erythrose 4-phosphate + D-Fructose 6-phosphate <=> Sedoheptulose 7-phosphate + D-Glyceraldehyde 3-phosphate. Sedoheptulose 7-phosphate + D-Glyceraldehyde 3-phosphate <=> D-Erythrose 4-phosphate + D-Fructose 6-phosphate (R08575, EC 2.2.1.2). Catalysed by transaldolase: tal (PLES_22761).
(3) Sedoheptulose 7-phosphate + D-Glyceraldehyde 3-phosphate <=> D-Ribose 5-phosphate + D-Xylulose 5-phosphate (R01641, EC 2.2.1.1). Catalysed by transketolase: tktA.
(4) D-Xylulose 5-phosphate <=> D-Ribulose 5-phosphate. D-Ribulose 5-phosphate <=> D-Xylulose 5-phosphate (R01529, EC 5.1.3.1). Catalysed by ribulose-phosphate 3-epimerase: rpe (PLES_06041).
(5) D-Ribulose 5-phosphate <=> D-Ribose 5-phosphate. D-Ribose 5-phosphate <=> D-Ribulose 5-phosphate (R01056, EC 5.3.1.6). Catalysed by ribose 5-phosphate isomerase A: rpiA (PLES_03271).

Reaction sequence 10:
(1) 3-Phospho-D-glycerate <=> 3-Phosphonooxypyruvate. 3-Phospho-D-glycerate + NAD+ <=> 3-Phosphonooxypyruvate + NADH + H+ (R01513, EC 1.1.1.95). Catalysed by D-3-phosphoglycerate dehydrogenase / 2-oxoglutarate reductase: serA (PLES_03121).
(2) 3-Phosphonooxypyruvate <=> O-Phospho-L-serine. O-Phospho-L-serine + 2-Oxoglutarate <=> 3-Phosphonooxypyruvate + L-Glutamate (R04173, EC 2.6.1.52). Catalysed by phosphoserine aminotransferase: serC (PLES_19011).
(3) O-Phospho-L-serine => L-Serine. O-Phospho-L-serine + H2O <=> L-Serine + Orthophosphate (R00582, EC 3.1.3.3). Catalysed by phosphoserine phosphatase: PLES_53461; phosphoserine / homoserine phosphotransferase: thrH.

Reaction sequence 11:
(1) Chorismate <=> Prephenate (R01715, EC 5.4.99.5). Catalysed by chorismate mutase: PLES_55781; chorismate mutase / prephenate dehydratase: pheA (PLES_19021).
(2) Prephenate => Phenylpyruvate. Prephenate <=> Phenylpyruvate + H2O + CO2 (R01373, EC 4.2.1.51, 4.2.1.91). Catalysed by cyclohexadienyl dehydratase: pheC (PLES_15371); chorismate mutase / prephenate dehydratase: pheA.
(3) Phenylpyruvate => L-Phenylalanine. L-Phenylalanine + 2-Oxoglutarate <=> Phenylpyruvate + L-Glutamate (R00694, EC 2.6.1.1, 2.6.1.57, 2.6.1.9). Catalysed by aspartate aminotransferase: phhC (PLES_44461); histidinol-phosphate aminotransferase: hisC2, PLES_27631, hisC1; aromatic-amino-acid transaminase: PLES_19201.

Reaction sequence 12:
(1) Chorismate => Prephenate. Reaction R01715 (PLES_55781, pheA), as in step 1 of reaction sequence 11.
(2) Prephenate => L-Arogenate. Oxaloacetate + L-Arogenate <=> L-Aspartate + Prephenate (R01731, EC 2.6.1.57). Catalysed by aromatic-amino-acid transaminase: PLES_19201.
(3) L-Arogenate => L-Tyrosine. L-Arogenate + NAD+ <=> L-Tyrosine + CO2 + NADH + H+ (R00732, EC 1.3.1.43). Catalysed by cyclohexadieny/prephenate dehydrogenase / 3-phosphoshikimate 1-carboxyvinyltransferase: PLES_19041.

Reaction sequence 13:
(1) Oxaloacetate + Acetyl-CoA => Citrate. Citrate + CoA <=> Acetyl-CoA + H2O + Oxaloacetate (R00351, EC 2.3.3.1, 2.3.3.5). Catalysed by citrate synthase: gltA (PLES_37471); 2-methylcitrate synthase: prpC (PLES_45471).
(2) Citrate => Isocitrate. Citrate <=> cis-Aconitate + H2O (R01325, EC 4.2.1.3). Catalysed by aconitate hydratase: acnA (PLES_37671); aconitate hydratase 2 / 2-methylisocitrate dehydratase: acnB (PLES_35421). Then: Isocitrate <=> cis-Aconitate + H2O (R01900, EC 4.2.1.3). Catalysed by aconitate hydratase: acnA; aconitate hydratase 2 / 2-methylisocitrate dehydratase: acnB. Alternatively: Citrate <=> Isocitrate (R01324, EC 4.2.1.3). Catalysed by aconitate hydratase: acnA; aconitate hydratase 2 / 2-methylisocitrate dehydratase: acnB.
(3) Isocitrate => 2-Oxoglutarate. Isocitrate + NADP+ <=> Oxalosuccinate + NADPH + H+ (R01899, EC 1.1.1.42). Catalysed by isocitrate dehydrogenase: idh (PLES_24811), icd (PLES_24821). Then: Oxalosuccinate <=> 2-Oxoglutarate + CO2 (R00268, EC 1.1.1.42). Catalysed by isocitrate dehydrogenase: idh, icd. Alternatively: Isocitrate + NADP+ <=> 2-Oxoglutarate + CO2 + NADPH + H+ (R00267, EC 1.1.1.42). Catalysed by isocitrate dehydrogenase: idh, icd.

Reaction sequence 14:
(1) L-Glutamate => L-Glutamyl 5-phosphate. ATP + L-Glutamate <=> ADP + L-Glutamyl 5-phosphate (R00239, EC 2.7.2.11). Catalysed by glutamate 5-kinase: proB (PLES_49481).
(2) L-Glutamyl 5-phosphate => L-Glutamate 5-semialdehyde. L-Glutamate 5-semialdehyde + Orthophosphate + NADP+ <=> L-Glutamyl 5-phosphate + NADPH + H+ (R03313, EC 1.2.1.41). Catalysed by glutamate-5-semialdehyde dehydrogenase: proA (PLES_09691).
(3) L-Glutamate 5-semialdehyde => (S)-1-Pyrroline-5-carboxylate. L-Glutamate 5-semialdehyde <=> (S)-1-Pyrroline-5-carboxylate + H2O (R03314). Non-enzymatic.
(4) (S)-1-Pyrroline-5-carboxylate => L-Proline. L-Proline + NADP+ <=> (S)-1-Pyrroline-5-carboxylate + NADPH + H+ (R01251, EC 1.5.1.2). Catalysed by pyrroline-5-carboxylate reductase: proC (PLES_03911).

Reaction sequence 15:
(1) Carbamoyl phosphate + L-Ornithine => L-Citrulline. Carbamoyl phosphate + L-Ornithine <=> Orthophosphate + L-Citrulline (R01398, EC 2.1.3.3). Catalysed by ornithine carbamoyltransferase: argF (PLES_14961), arcB (PLES_55641).
(2) L-Citrulline + L-Aspartate => N-(L-Arginino)succinate. ATP + L-Citrulline + L-Aspartate <=> AMP + Diphosphate + N-(L-Arginino)succinate (R01954, EC 6.3.4.5). Catalysed by argininosuccinate synthase: argG (PLES_15081).
(3) N-(L-Arginino)succinate => L-Arginine + Fumarate. N-(L-Arginino)succinate <=> Fumarate + L-Arginine (R01086, EC 4.3.2.1). Catalysed by argininosuccinate lyase: argH (PLES_56571).

Reaction sequence 16:
(1) L-Serine => O-Acetyl-L-serine. L-Serine + Acetyl-CoA <=> O-Acetyl-L-serine + CoA (R00586, EC 2.3.1.30). Catalysed by serine O-acetyltransferase: cysE (PLES_11581).
(2) O-Acetyl-L-serine + Hydrogen sulfide => L-Cysteine. O-Acetyl-L-serine + Hydrogen sulfide <=> L-Cysteine + Acetate (R00897, EC 2.5.1.47). Catalysed by cysteine synthase: cysK (PLES_23951), PLES_42611.

Reaction sequence 17:
(1) L-Serine + L-Homocysteine => L-Cystathionine. L-Serine + L-Homocysteine <=> L-Cystathionine + H2O (R01290, EC 4.2.1.22). Catalysed by cystathionine beta-synthase: PLES_03971.
(2) L-Cystathionine => L-Cysteine. L-Cystathionine + H2O <=> L-Cysteine + Ammonia + 2-Oxobutanoate (R01001, EC 4.4.1.1). Catalysed by cystathionine gamma-lyase: PLES_03981.

Reaction sequence 18 (genes listed for only part of it):
(1) L-Aspartate => 4-Phospho-L-aspartate. Reaction R00480 (lysC), as in step 1 of reaction sequence 2.
(2) 4-Phospho-L-aspartate => L-Aspartate 4-semialdehyde. Reaction R02291 (asd), as in step 2 of reaction sequence 2.
(3) L-Aspartate 4-semialdehyde => L-Homoserine. Reaction R01773 (hom), as in step 3 of reaction sequence 8. Alternatively: Reaction R01775 (hom), as in step 3 of reaction sequence 8.
(4) L-Homoserine => O-Succinyl-L-homoserine. Succinyl-CoA + L-Homoserine <=> CoA + O-Succinyl-L-homoserine (R01777, EC 2.3.1.46). Catalysed by homoserine O-acetyltransferase/O-succinyltransferase: metX (PLES_03871).
(5) O-Succinyl-L-homoserine => L-Cystathionine. Reaction R03260. No gene is listed for this step.
(6) From the product of step 3: L-Homoserine => O-Phospho-L-homoserine. Reaction R01771 (thrH, thrB), as in step 4 of reaction sequence 8.
(7) O-Phospho-L-homoserine => L-Cystathionine. Reaction R13363. No gene is listed for this step.
(8) L-Cystathionine => L-Homocysteine. Reaction R01286. No gene is listed for this step.
(9) L-Homocysteine => L-Methionine. 5-Methyltetrahydrofolate + L-Homocysteine <=> Tetrahydrofolate + L-Methionine (R00946, EC 2.1.1.13). Catalysed by 5-methyltetrahydrofolate--homocysteine methyltransferase: metH (PLES_34821). Alternatively: 5-Methyltetrahydropteroyltri-L-glutamate + L-Homocysteine <=> Tetrahydropteroyltri-L-glutamate + L-Methionine (R04405, EC 2.1.1.14). Catalysed by 5-methyltetrahydropteroyltriglutamate--homocysteine methyltransferase: metE (PLES_33961).

Reaction sequence 19:
(1) Chorismate => Prephenate. Reaction R01715 (PLES_55781, pheA), as in step 1 of reaction sequence 11.
(2) Prephenate => 3-(4-Hydroxyphenyl)pyruvate. Prephenate + NAD+ <=> 3-(4-Hydroxyphenyl)pyruvate + CO2 + NADH + H+ (R01728, EC 1.3.1.12). Catalysed by cyclohexadieny/prephenate dehydrogenase / 3-phosphoshikimate 1-carboxyvinyltransferase: PLES_19041.
(3) 3-(4-Hydroxyphenyl)pyruvate => L-Tyrosine. L-Tyrosine + 2-Oxoglutarate <=> 3-(4-Hydroxyphenyl)pyruvate + L-Glutamate (R00734, EC 2.6.1.1, 2.6.1.57, 2.6.1.9). Catalysed by aspartate aminotransferase: phhC; histidinol-phosphate aminotransferase: hisC2, PLES_27631, hisC1; aromatic-amino-acid transaminase: PLES_19201.

Reaction sequence 20 (genes listed for only part of it):
(1) Pyruvate => (R)-2-Methylmalate. Reaction R07399. No gene is listed for this step.
(2) (R)-2-Methylmalate => 2-Methylmaleate. (R)-2-Methylmalate <=> 2-Methylmaleate + H2O (R03896, EC 4.2.1.35). Catalysed by 3-isopropylmalate/(R)-2-methylmalate dehydratase large subunit: leuC (PLES_19381); 3-isopropylmalate/(R)-2-methylmalate dehydratase small subunit: leuD (PLES_19391).
(3) 2-Methylmaleate => D-erythro-3-Methylmalate. 2-Methylmaleate + H2O <=> D-erythro-3-Methylmalate (R03898, EC 4.2.1.35). Catalysed by 3-isopropylmalate/(R)-2-methylmalate dehydratase large subunit: leuC; 3-isopropylmalate/(R)-2-methylmalate dehydratase small subunit: leuD.
(4) D-erythro-3-Methylmalate => 2-Oxobutanoate. 2-Oxobutanoate + CO2 + NADH + H+ <=> D-erythro-3-Methylmalate + NAD+ (R00994, EC 1.1.1.85). Catalysed by 3-isopropylmalate dehydrogenase: leuB (PLES_19411).

Further reactions:
- N-Acetyl-L-citrulline => L-Citrulline. N-Acetyl-L-citrulline + H2O <=> Acetate + L-Citrulline (R09107, EC 3.5.1.16). Catalysed by acetylornithine deacetylase: argE, PLES_57861.
- L-Threonine => 2-Oxobutanoate. L-Threonine <=> 2-Oxobutanoate + Ammonia (R00996, EC 4.3.1.19). Catalysed by threonine dehydratase: ilvA1 (PLES_03281), ilvA2 (PLES_38551), PLES_44671.
- L-Methionine => S-Adenosyl-L-methionine. Orthophosphate + Diphosphate + S-Adenosyl-L-methionine <=> ATP + L-Methionine + H2O (R00177, EC 2.5.1.6). Catalysed by S-adenosylmethionine synthetase: metK (PLES_05441).
- D-Fructose 1,6-bisphosphate <=> D-Glyceraldehyde 3-phosphate. D-Fructose 1,6-bisphosphate <=> Glycerone phosphate + D-Glyceraldehyde 3-phosphate (R01068, EC 4.1.2.13). Catalysed by fructose-bisphosphate aldolase, class II: fda (PLES_05531).
- L-Arogenate => L-Phenylalanine. L-Arogenate <=> L-Phenylalanine + H2O + CO2 (R00691, EC 4.2.1.51, 4.2.1.91). Catalysed by cyclohexadienyl dehydratase: pheC; chorismate mutase / prephenate dehydratase: pheA.
- D-Ribose 5-phosphate => 5-Phospho-alpha-D-ribose 1-diphosphate. ATP + D-Ribose 5-phosphate <=> AMP + 5-Phospho-alpha-D-ribose 1-diphosphate (R01049, EC 2.7.6.1). Catalysed by ribose-phosphate pyrophosphokinase: prs (PLES_50561).
- L-Aspartate 4-semialdehyde => L-2,4-Diaminobutanoate. L-Glutamate + L-Aspartate 4-semialdehyde <=> 2-Oxoglutarate + L-2,4-Diaminobutanoate (R06977, EC 2.6.1.76). Catalysed by diaminobutyrate-2-oxoglutarate transaminase: pvdH (PLES_28831), PLES_30951.
- Pyruvate => Oxaloacetate. ATP + Pyruvate + HCO3- <=> ADP + Orthophosphate + Oxaloacetate (R00344, EC 6.4.1.1). Catalysed by pyruvate carboxylase subunit A: PLES_58311; pyruvate carboxylase subunit B: PLES_58301.
- 3-Methyl-2-oxobutanoic acid => alpha-Isopropylmalate. alpha-Isopropylmalate + CoA <=> Acetyl-CoA + 3-Methyl-2-oxobutanoic acid + H2O (R01213, EC 2.3.3.13). Catalysed by 2-isopropylmalate synthase: leuA (PLES_11821), PLES_40921.
- alpha-Isopropylmalate => (2R,3S)-3-Isopropylmalate. (2R,3S)-3-Isopropylmalate <=> alpha-Isopropylmalate (R10170, EC 4.2.1.33). Catalysed by 3-isopropylmalate/(R)-2-methylmalate dehydratase large subunit: leuC; 3-isopropylmalate/(R)-2-methylmalate dehydratase small subunit: leuD.
- (2R,3S)-3-Isopropylmalate => 4-Methyl-2-oxopentanoate. (2R,3S)-3-Isopropylmalate + NAD+ <=> 4-Methyl-2-oxopentanoate + CO2 + NADH + H+ (R10052, EC 1.1.1.85). Catalysed by 3-isopropylmalate dehydrogenase: leuB.
- L-Aspartate <=> Oxaloacetate. L-Aspartate + 2-Oxoglutarate <=> Oxaloacetate + L-Glutamate (R00355, EC 2.6.1.1). Catalysed by aspartate aminotransferase: phhC.
- L-Aspartate => L-Asparagine. ATP + L-Aspartate + L-Glutamine + H2O <=> AMP + Diphosphate + L-Asparagine + L-Glutamate (R00578, EC 6.3.5.4). Catalysed by asparagine synthase (glutamine-hydrolysing): phzH (PLES_00521), PLES_16011, PLES_32371, PLES_53841.
- L-Glutamate => L-Glutamine. ATP + L-Glutamate + Ammonia <=> ADP + Orthophosphate + L-Glutamine (R00253, EC 6.3.1.2). Catalysed by glutamine synthetase: PLES_02921, spuB (PLES_02941), PLES_17081, PLES_32821, PLES_37631, glnA (PLES_55091), PLES_59041, PLES_59181.
- L-Glutamine => L-Glutamate. 2 L-Glutamate + NADP+ <=> L-Glutamine + 2-Oxoglutarate + NADPH + H+ (R00114, EC 1.4.1.13). Catalysed by glutamate synthase (NADPH) large chain: gltB (PLES_54261); glutamate synthase (NADPH) small chain: gltD (PLES_54251).
- L-Threonine <=> Glycine. L-Threonine <=> Glycine + Acetaldehyde (R00751, EC 4.1.2.48). Catalysed by threonine aldolase: PLES_44141, ltaA (PLES_58081).
- Glycine <=> L-Serine. 5,10-Methylenetetrahydrofolate + Glycine + H2O <=> Tetrahydrofolate + L-Serine (R00945, EC 2.1.2.1). Catalysed by glycine hydroxymethyltransferase: glyA2 (PLES_28501), glyA3 (PLES_49871), glyA1 (PLES_58101).
- L-Serine => Pyruvate. L-Serine <=> Pyruvate + Ammonia (R00220, EC 4.3.1.17, 4.3.1.19). Catalysed by L-serine dehydratase: sdaA (PLES_28511), sdaB (PLES_57751); threonine dehydratase: ilvA1, ilvA2, PLES_44671.
- 2-Oxoglutarate <=> L-Glutamate. L-Alanine + 2-Oxoglutarate <=> Pyruvate + L-Glutamate (R00258, EC 2.6.1.2). Catalysed by alanine-synthesizing transaminase: PLES_22371.
- (S)-1-Pyrroline-5-carboxylate => L-Proline. L-Proline + NAD+ <=> (S)-1-Pyrroline-5-carboxylate + NADH + H+ (R01248, EC 1.5.1.2). Catalysed by pyrroline-5-carboxylate reductase: proC.
- O-Phospho-L-serine => L-Cysteine. O-Phospho-L-serine + Hydrogen sulfide <=> L-Cysteine + Orthophosphate (R07274, EC 2.5.1.47). Catalysed by cysteine synthase: cysK, PLES_42611.
- L-Phenylalanine => L-Tyrosine. Tetrahydrobiopterin + L-Phenylalanine + Oxygen <=> Dihydrobiopterin + L-Tyrosine + H2O (R01795, EC 1.14.16.1). Catalysed by phenylalanine-4-hydroxylase: phhA (PLES_44441).
- O-Acetyl-L-serine => S-Sulfo-L-cysteine. O-Acetyl-L-serine + Thiosulfate <=> S-Sulfo-L-cysteine + Acetate (R03132, EC 2.5.1.144). Catalysed by S-sulfo-L-cysteine synthase (O-acetyl-L-serine-dependent): cysM (PLES_43841).
- L-Histidinol => L-Histidine. L-Histidinol + 2 NAD+ + H2O <=> L-Histidine + 2 NADH + 2 H+ (R01158, EC 1.1.1.23). Catalysed by histidinol dehydrogenase: hisD.
- L-Leucine <=> 4-Methyl-2-oxopentanoate. L-Leucine + 2-Oxoglutarate <=> 4-Methyl-2-oxopentanoate + L-Glutamate (R01090, EC 2.6.1.42). Catalysed by branched-chain amino acid aminotransferase: ilvE.

The pathway described above: Biosynthesis of amino acids - Pseudomonas aeruginosa LESB58
KEGG pathway pag01230
Class: Pathway map

Modules complete in this genome:
- Valine/isoleucine biosynthesis, pyruvate => valine / 2-oxobutanoate => isoleucine (M00019)
- Serine biosynthesis, glycerate-3P => serine (M00020)
- Cysteine biosynthesis, serine => cysteine (M00021)
- Shikimate pathway, phosphoenolpyruvate + erythrose-4P => chorismate (M00022)
- Tryptophan biosynthesis, chorismate => tryptophan (M00023)
- Phenylalanine biosynthesis, chorismate => phenylpyruvate => phenylalanine (M00024)
- Histidine biosynthesis, PRPP => histidine (M00026)
- Ornithine biosynthesis, glutamate => ornithine (M00028)
- Tyrosine biosynthesis, chorismate => arogenate => tyrosine (M00040)
- Cysteine biosynthesis, homocysteine + serine => cysteine (M00338)
- Citrate cycle, first carbon oxidation, oxaloacetate => 2-oxoglutarate (M00010)
- Glycolysis, core module involving three-carbon compounds (M00002)
- PRPP biosynthesis, ribose-5P => PRPP (M00005)
- Pentose phosphate pathway, non-oxidative phase, fructose-6P => ribose-5P (M00007)
- Proline biosynthesis, glutamate => proline (M00015)
- Lysine biosynthesis, succinyl-DAP pathway, aspartate => lysine (M00016)
- Threonine biosynthesis, aspartate => homoserine => threonine (M00018)
- Isoleucine biosynthesis, threonine => 2-oxobutanoate => isoleucine (M00570)
- Leucine biosynthesis, 2-oxoisovalerate => 2-oxoisocaproate (M00432)
- Arginine biosynthesis, ornithine => arginine (M00844)
